Biotin metabolism in Escherichia coli KTE200
Subsystem of AGORA2 Escherichia coli KTE200, a genome-scale metabolic model of Escherichia coli KTE200, version 2.01. It holds 19 reactions and 12 genes.

- L-alanine + H+ + Pimeloyl-CoA <=> 8-Amino-7-oxononanoate + CO2 + CoA in the cytosol. 8-amino-7-oxononanoate synthase (EC 2.3.1.47), no gene assigned. MetaNetX MNXR733.
- 8-Amino-7-oxononanoate + S-Adenosyl-L-methionine <=> S-Adenosyl-4-methylthio-2-oxobutanoate + 7,8-Diaminononanoate in the cytosol. adenosylmethionine-8-amino-7-oxononanoate transaminase (EC 2.6.1.62), encoded by 1181746.3.1220.peg. MetaNetX MNXR700.
- ATP + CO2 + 7,8-Diaminononanoate => ADP + Dethiobiotin + 3 H+ + phosphate in the cytosol. dethiobiotin synthase (EC 6.3.3.3), encoded by 1181746.3.1224.peg or 1181746.3.2143.peg. MetaNetX MNXR1455.
- S-Adenosyl-L-methionine + Dethiobiotin + Sulfur => Biotin + 5-Deoxyadenosine + H+ + L-methionine in the cytosol. Biotin synthase (EC 2.8.1.6), encoded by 1181746.3.1221.peg. MetaNetX MNXR81823.
- Biotin amide + H2O <=> Biotin + Ammonium in the cytosol. Biotin-amide amidohydrolase, encoded by WP_001309894.1 or A15A_RS03200.
- d-biotin d-sulfoxide + H+ + NADH => Biotin + H2O + NAD+ in the cytosol. Biotin sulfoxide reductase (EC 1.-.-.-), encoded by A15A_RS05235. MetaNetX MNXR26767.
- d-biotin d-sulfoxide + H+ + NADPH => Biotin + H2O + NADP+ in the cytosol. Biotin sulfoxide reductase (EC 1.-.-.-), encoded by A15A_RS05235. MetaNetX MNXR26768.
- Holocarboxylase (biotin covalent bound to Lys residue of apoC) + ATP + Bicarbonate => ADP + Carboxybiotin-carboxyl-carrier protein + H+ + phosphate in the cytosol. biotin-carboxyl-carrier-protein:carbon-dioxide ligase (ADP-forming), encoded by (A15A_RS03135 and A15A_RS00155 and A15A_RS00160 and unknown gene) or WP_000815527.1.
- Biocytin + H2O => Biotin + L-lysine in the cytosol. Biotinidase (Biotin) (EC 3.5.1.12), encoded by A15A_RS03200 or WP_001309894.1. MetaNetX MNXR96331.
- S-Adenosyl-L-methionine + Malonyl-CoA => S-Adenosyl-L-homocysteine + Malonyl-CoA methyl ester in the cytosol. Malonyl-CoA methyltransferase BioC (EC 2.1.1.197), no gene assigned.
- H+ + Malonyl-[acyl-carrier protein] + Malonyl-CoA methyl ester => 3-ketoglutaryl-ACP methyl ester + CO2 + CoA in the cytosol. Malonyl-CoA condensation catalyzed by FabH, no gene assigned.
- 3-ketoglutaryl-ACP methyl ester + H+ + NADPH => 3-hydroxyglutaryl-ACP methyl ester + NADP+ in the cytosol. 3-ketoacyl-ACP-reductase (FabG), no gene assigned.
- 3-hydroxyglutaryl-ACP methyl ester => Enoylglutaryl-ACP methyl ester + H2O in the cytosol. 3-hydroxyacyl-ACP-dehydratase (FabZ), no gene assigned.
- Enoylglutaryl-ACP methyl ester + H+ + NADPH => Glutaryl-ACP methyl ester + NADP+ in the cytosol. Enoyl-ACP-reductase (FabI), no gene assigned.
- Glutaryl-ACP methyl ester + H+ + Malonyl-[acyl-carrier protein] => 3-ketopimeloyl-ACP methyl ester + acyl carrier protein + CO2 in the cytosol. Glutaryl-ACP condensation catalyzed by FabB or FabF, no gene assigned.
- 3-ketopimeloyl-ACP methyl ester + H+ + NADPH => 3-hydroxypimeloyl-ACP methyl ester + NADP+ in the cytosol. 3-ketoacyl-ACP-reductase (FabG), no gene assigned.
- 3-hydroxypimeloyl-ACP methyl ester => Enoylpimeloyl-ACP methyl ester + H2O in the cytosol. 3-hydroxyacyl-ACP-dehydratase (FabZ), no gene assigned.
- Enoylpimeloyl-ACP methyl ester + H+ + NADPH => NADP+ + Pimeloyl-ACP methyl ester in the cytosol. Enoyl-ACP-reductase (FabI), no gene assigned.
- H2O + Pimeloyl-ACP methyl ester => H+ + methanol + Pimeloyl-ACP in the cytosol. Cleavage of ester from pimeloyl-ACP methyl ester (BioH) (EC 3.1.1.85), encoded by 1181746.3.3847_4.peg.

Genes: 1181746.3.1220.peg, WP_001309894.1, A15A_RS03200, A15A_RS05235, A15A_RS03135, A15A_RS00155, A15A_RS00160, WP_000815527.1, 1181746.3.1221.peg, 1181746.3.1224.peg, 1181746.3.2143.peg, 1181746.3.3847_4.peg